lipid IVA biosynthesis (P. gingivalis) in an organism or community that the file does not name
Subsystem of akk_GCF_000020225.1 (Zhangjyfree/fast-mic-manuscript), a genome-scale metabolic model of an organism or community that the file does not name. It holds 4 reactions and 4 genes.

- UDP-2,3-bis(3-hydroxytetradecanoyl)glucosamine + Lipid X <-> UDP + Lipid A disaccharide in the cytosol. UDP-2,3-bis(3-hydroxytetradecanoyl)glucosamine:2,3-bis-(3-hydroxytetradecanoyl)-alpha-D-glucosaminyl-1-phosphate 2,3-bis(3-hydroxytetradecanoyl)-glucosaminyltransferase (EC 2.4.1.182), encoded by NC_010655_1_2062.
- ATP + Lipid A disaccharide -> H+ + ADP + Lipid IV(A) in the cytosol. ATP:2,3,2',3'-tetrakis(3-hydroxytetradecanoyl)-D-glucosaminyl-beta-D-1,6-glucosaminyl-alpha-phosphate 4-O'-phosphotransferase (EC 2.7.1.130), encoded by NC_010655_1_580.
- UDP-N-acetylglucosamine + HMA -> UDP-3-O-(beta-hydroxymyristoyl)-N-acetylglucosamine + ACP in the cytosol. (R)-3-Hydroxytetradecanoly-[acyl-carrier-protein]:UDP-N-acetyl-glucosamine 3-O-(3-hydroxytetradecanoyl)transferase (EC 2.3.1.129), encoded by NC_010655_1_181.
- H2O + UDP-3-O-(beta-hydroxymyristoyl)-N-acetylglucosamine <-> Acetate + UDP-3-O-(beta-hydroxymyristoyl)-D-glucosamine in the cytosol. UDP-3-O-[(3R)-3-hydroxymyristoyl]-N-acetylglucosamine amidohydrolase (EC 3.5.1.108), encoded by NC_010655_1_1928.